# Lipoic acid metabolism - Corynebacterium diphtheriae NCTC11397
KEGG pathway cdip00785
Organism: Corynebacterium diphtheriae NCTC11397 (Prokaryotes > Bacteria > Actinomycetota > Corynebacterium)
The steps and any description are KEGG's general ones. This genome's genes are matched to them by orthology.
Class: Metabolism > Metabolism of cofactors and vitamins

Pyruvate oxidation, pyruvate => acetyl-CoA (module M00307, complete in this genome)
(1) Pyruvate + Thiamin diphosphate => 2-(alpha-Hydroxyethyl)thiamine diphosphate. Pyruvate + Thiamin diphosphate <=> 2-(alpha-Hydroxyethyl)thiamine diphosphate + CO2 (R00014, EC 1.2.4.1). Catalysed by pyruvate dehydrogenase E1 component: aceE (ERS451417_01700).
(2) 2-(alpha-Hydroxyethyl)thiamine diphosphate + Enzyme N6-(lipoyl)lysine <=> [Dihydrolipoyllysine-residue acetyltransferase] S-acetyldihydrolipoyllysine + Thiamin diphosphate (R03270, EC 1.2.4.1). Catalysed by pyruvate dehydrogenase E1 component: aceE.
(3) [Dihydrolipoyllysine-residue acetyltransferase] S-acetyldihydrolipoyllysine => Acetyl-CoA + Enzyme N6-(dihydrolipoyl)lysine. Acetyl-CoA + Enzyme N6-(dihydrolipoyl)lysine <=> CoA + [Dihydrolipoyllysine-residue acetyltransferase] S-acetyldihydrolipoyllysine (R02569, EC 2.3.1.12). Catalysed by pyruvate dehydrogenase E2 component (dihydrolipoyllysine-residue acetyltransferase): sucB (ERS451417_01663).
Alternative to steps 1-3: Pyruvate => Acetyl-CoA. Pyruvate + CoA + NAD+ <=> Acetyl-CoA + CO2 + NADH + H+ (R00209, EC 1.2.1.104). Catalysed by pyruvate dehydrogenase E1 component: aceE; dihydrolipoyl dehydrogenase: lpd (ERS451417_00291); pyruvate dehydrogenase E2 component (dihydrolipoyllysine-residue acetyltransferase): sucB.
(4) Enzyme N6-(dihydrolipoyl)lysine <=> Enzyme N6-(lipoyl)lysine. Enzyme N6-(dihydrolipoyl)lysine + NAD+ <=> Enzyme N6-(lipoyl)lysine + NADH + H+ (R07618, EC 1.8.1.4). Catalysed by dihydrolipoyl dehydrogenase: lpd.

Lipoic acid biosynthesis, plants and bacteria, octanoyl-ACP => dihydrolipoyl-E2/H (module M00881, complete in this genome)
(1) Octanoyl-[acp] => [Lipoyl-carrier protein E2]-N6-octanoyl-L-lysine. Octanoyl-[acp] + Lipoyl-carrier protein E2 <=> [Lipoyl-carrier protein E2]-N6-octanoyl-L-lysine + Acyl-carrier protein (R12427, EC 2.3.1.181). Catalysed by lipoyl(octanoyl) transferase: lipB (ERS451417_01664).
(2) [Lipoyl-carrier protein E2]-N6-octanoyl-L-lysine => Enzyme N6-(dihydrolipoyl)lysine. [Lipoyl-carrier protein E2]-N6-octanoyl-L-lysine + [Fe-S] cluster scaffold protein carrying a [4Fe-4S]2+ cluster + 2 S-Adenosyl-L-methionine + 2 Reduced [2Fe-2S] ferredoxin + 8 H+ <=> Enzyme N6-(dihydrolipoyl)lysine + [Fe-S] cluster scaffold protein + 2 Hydrogen sulfide + 4 Fe2+ + 2 L-Methionine + 2 5'-Deoxyadenosine + 2 Oxidized [2Fe-2S] ferredoxin (R12423, EC 2.8.1.8). Catalysed by lipoyl synthase: lipA (ERS451417_01665).
(3) From the substrate of step 1: Octanoyl-[acp] => [Glycine cleavage system H]-N6-octanoyl-L-lysine. Octanoyl-[acp] + Glycine cleavage system H <=> [Glycine cleavage system H]-N6-octanoyl-L-lysine + Acyl-carrier protein (R12428, EC 2.3.1.181). Catalysed by lipoyl(octanoyl) transferase: lipB.
(4) [Glycine cleavage system H]-N6-octanoyl-L-lysine => Dihydrolipoylprotein. [Glycine cleavage system H]-N6-octanoyl-L-lysine + [Fe-S] cluster scaffold protein carrying a [4Fe-4S]2+ cluster + 2 S-Adenosyl-L-methionine + 2 Reduced [2Fe-2S] ferredoxin + 8 H+ <=> Dihydrolipoylprotein + [Fe-S] cluster scaffold protein + 2 Hydrogen sulfide + 4 Fe2+ + 2 L-Methionine + 2 5'-Deoxyadenosine + 2 Oxidized [2Fe-2S] ferredoxin (R12424, EC 2.8.1.8). Catalysed by lipoyl synthase: lipA.

Further reactions
Dihydrolipoylprotein <=> Lipoylprotein. Dihydrolipoylprotein + NAD+ <=> Lipoylprotein + NADH + H+ (R03815, EC 1.8.1.4). Catalysed by dihydrolipoyl dehydrogenase: lpd.
2-Oxoglutarate + Thiamin diphosphate => 3-Carboxy-1-hydroxypropyl-ThPP. 2-Oxoglutarate + Thiamin diphosphate <=> 3-Carboxy-1-hydroxypropyl-ThPP + CO2 (R00621, EC 1.2.4.2). Catalysed by multifunctional 2-oxoglutarate metabolism enzyme: sucA (ERS451417_00905).
3-Carboxy-1-hydroxypropyl-ThPP + Enzyme N6-(lipoyl)lysine <=> [Dihydrolipoyllysine-residue succinyltransferase] S-succinyldihydrolipoyllysine + Thiamin diphosphate (R03316, EC 1.2.4.2). Catalysed by multifunctional 2-oxoglutarate metabolism enzyme: sucA.
[Dihydrolipoyllysine-residue succinyltransferase] S-succinyldihydrolipoyllysine => Succinyl-CoA + Enzyme N6-(dihydrolipoyl)lysine. Succinyl-CoA + Enzyme N6-(dihydrolipoyl)lysine <=> CoA + [Dihydrolipoyllysine-residue succinyltransferase] S-succinyldihydrolipoyllysine (R02570, EC 2.3.1.61). Catalysed by multifunctional 2-oxoglutarate metabolism enzyme: sucA.

Modules complete in this genome
Pyruvate oxidation, pyruvate => acetyl-CoA (M00307)
Lipoic acid biosynthesis, plants and bacteria, octanoyl-ACP => dihydrolipoyl-E2/H (M00881)
